Gut microbiome atlas model msp_0391: Glutathione metabolism
Organism: Oscillibacter sp. CAG:155 (metagenomic species pangenome msp_0391)
4 reactions.
The model file names no subsystems; reactions are grouped by the subsystem or pathway that their identifiers have in BiGG, VMH, KEGG or MetaCyc, so a group may be only a fragment of its pathway.

reaction | equation | compartment | EC | gene rule | PMID
Isocitrate:NADP+ oxidoreductase (decarboxylating) | NADP + Isocitrate => NADPH + CO2 + 2-Oxoglutarate | cytosol | 1.1.1.42 | - | -
glutathione hydralase (periplasmic) | H2O + GSH <=> L-Glutamate + Cys-Gly | cytosol | 2.3.2.2, 3.4.11.4 | - | -
membrane alanyl aminopeptidase | H2O + Cys-Gly <=> Glycine + L-Cysteine | cytosol | 3.4.11.2, 3.4.11.1, 3.4.11.23, 3.4.13.3 | - | -
S-adenosylmethioninamine:cadaverine 3-aminopropyltransferase | S-Adenosylmethioninamine + Cadaverine => H+ + 5-Methylthioadenosine + Aminopropylcadaverine | cytosol | 2.5.1.16 | - | -